tRNA charging in an organism or community that the file does not name
Subsystem of PJ (cumbof/muODE), a genome-scale metabolic model of an organism or community that the file does not name. It holds 21 reactions and 21 genes.

1. L-Tyrosine:tRNA(Tyr) ligase (AMP-forming), EC 6.1.1.1
   ATP + L-Tyrosine + tRNA(Tyr) <-> PPi + H+ + AMP + L-Tyrosyl-tRNA(Tyr)  (cytosol)
   Genes: CP102285_1_3214

2. L-Alanine:tRNA(Ala) ligase (AMP-forming), EC 6.1.1.7
   ATP + L-Alanine + tRNA(Ala) <-> PPi + H+ + AMP + L-Alanyl-tRNA  (cytosol)
   Genes: CP102285_1_2754

3. L-Arginine:tRNA(Arg) ligase (AMP-forming), EC 6.1.1.19
   ATP + L-Arginine + tRNA(Arg) <-> PPi + H+ + AMP + L-Arginyl-tRNA  (cytosol)
   Genes: CP102285_1_3710

4. L-Aspartate:tRNAAsn ligase (AMP-forming), EC 6.1.1.23, 6.1.1.12
   ATP + L-Aspartate + tRNA(Asn) -> PPi + H+ + AMP + Asp-tRNA(Asn)  (cytosol)
   Genes: CP102285_1_650

5. L-Asparagine:tRNA(Asn) ligase (AMP-forming), EC 6.1.1.22
   ATP + L-Asparagine + tRNA(Asn) <-> PPi + H+ + AMP + Asn-tRNA(Asn)  (cytosol)
   Genes: CP102285_1_3798

6. L-Cysteine:tRNA(Cys) ligase (AMP-forming), EC 6.1.1.16
   ATP + L-Cysteine + tRNA(Cys) <-> PPi + H+ + AMP + L-Cysteinyl-tRNA(Cys)  (cytosol)
   Genes: CP102285_1_3059

7. L-Glutamine:tRNA(Gln) ligase (AMP-forming), EC 6.1.1.18
   ATP + L-Glutamine + tRNA(Gln) <-> PPi + H+ + AMP + Gln-tRNA(Gln)  (cytosol)
   Genes: CP102285_1_856

8. Glycine:tRNA(Gly) ligase (AMP-forming), EC 6.1.1.14
   ATP + Glycine + tRNA(Gly) -> PPi + H+ + AMP + Glycyl-tRNA(Gly)  (cytosol)
   Genes: CP102285_1_3186

9. L-Histidine:tRNA(His) ligase (AMP-forming), EC 6.1.1.21
   ATP + L-Histidine + tRNA(His) <-> PPi + H+ + AMP + L-Histidyl-tRNA(His)  (cytosol)
   Genes: CP102285_1_2383

10. L-Isoleucine:tRNA(Ile) ligase (AMP-forming), EC 6.1.1.5
   ATP + L-Isoleucine + tRNA(Ile) -> PPi + H+ + AMP + L-Isoleucyl-tRNA(Ile)  (cytosol)
   Genes: CP102285_1_2113 or CP102285_1_2367

11. L-Leucine:tRNA(Leu) ligase (AMP-forming), EC 6.1.1.4
   ATP + L-Leucine + tRNA(Leu) <-> PPi + H+ + AMP + L-Leucyl-tRNA  (cytosol)
   Genes: CP102285_1_3158

12. L-Methionine:tRNAMet ligase (AMP-forming), EC 6.1.1.10
   ATP + L-Methionine + tRNA(Met) <-> PPi + H+ + AMP + L-Methionyl-tRNA  (cytosol)
   Genes: CP102285_1_3327

13. L-Phenylalanine:tRNA(Ala) ligase (AMP-forming), EC 6.1.1.20
   ATP + L-Phenylalanine + tRNA(Phe) <-> PPi + H+ + AMP + L-Phenylalanyl-tRNA(Phe)  (cytosol)
   Genes: CP102285_1_1753 and CP102285_1_1770

14. L-Proline:tRNA(Pro) ligase (AMP-forming), EC 6.1.1.15
   ATP + L-Proline + tRNA(Pro) <-> PPi + 2 H+ + AMP + L-Prolyl-tRNA(Pro)  (cytosol)
   Genes: CP102285_1_882

15. L-Serine:tRNA(Ser) ligase (AMP-forming), EC 6.1.1.11
   ATP + L-Serine + tRNA(Ser) <-> PPi + 2 H+ + AMP + L-Seryl-tRNA(Ser)  (cytosol)
   Genes: CP102285_1_1934

16. L-Threonine:tRNA(Thr) ligase (AMP-forming), EC 6.1.1.3
   ATP + L-Threonine + tRNA(Thr) <-> PPi + 2 H+ + AMP + L-Threonyl-tRNA(Thr)  (cytosol)
   Genes: CP102285_1_644

17. L-Tryptophan -tRNA(Trp) ligase (AMP-forming), EC 6.1.1.2
   ATP + L-Tryptophan + tRNA(Trp) -> PPi + H+ + AMP + L-Tryptophanyl-tRNA(Trp)  (cytosol)
   Genes: CP102285_1_3563

18. L-Valine:tRNAVal ligase (AMP-forming), EC 6.1.1.9
   ATP + L-Valine + tRNA(Val) <-> PPi + H+ + AMP + L-Valyl-tRNA(Val)  (cytosol)
   Genes: CP102285_1_2113 or CP102285_1_2367

19. L-Aspartate:tRNA(Asp) ligase (AMP-forming), EC 6.1.1.23, 6.1.1.12
   ATP + L-Aspartate + tRNA(Asp) <-> PPi + H+ + AMP + L-Aspartyl-tRNA(Asp)  (cytosol)
   Genes: CP102285_1_650

20. L-Glutamate:tRNA(Glu) ligase (AMP-forming), EC 6.1.1.17
   ATP + L-Glutamate + tRNA-Glu -> PPi + H+ + AMP + L-Glutamyl-tRNA-Glu  (cytosol)
   Genes: CP102285_1_2398

21. Lysyl-tRNA synthetase, EC 6.1.1.6
   ATP + L-Lysine + tRNA(Lys) <-> PPi + H+ + AMP + L-Lysine-tRNA (Lys)  (cytosol)
   Genes: CP102285_1_1821

Genes: CP102285_1_3214, CP102285_1_2754, CP102285_1_3710, CP102285_1_650, CP102285_1_3798, CP102285_1_3059, CP102285_1_856, CP102285_1_3186, CP102285_1_2383, CP102285_1_2113, CP102285_1_2367, CP102285_1_3158, CP102285_1_3327, CP102285_1_1753, CP102285_1_1770, CP102285_1_882, CP102285_1_1934, CP102285_1_644, CP102285_1_3563, CP102285_1_2398, CP102285_1_1821